Lysine biosynthesis in an organism or community that the file does not name
Subsystem of 13568_2018_635_MOESM2_ESM (zoey-rw/soil_microbe_GEMs), a genome-scale metabolic model of an organism or community that the file does not name. It holds 11 reactions and 7 genes.
The model file names no subsystems; reactions are grouped by the subsystem or pathway that their identifiers have in BiGG, VMH, KEGG or MetaCyc, so a group may be only a fragment of its pathway.

1. N-Succinyl-L-2,6-diaminoheptanedioate:2-oxoglutarate amino-transferase (R04475), EC 2.6.1.17
   2-Oxoglutarate + N-Succinyl-L-2,6-diaminopimelate <-> L-Glutamate + N-Succinyl-L-2-amino-6-oxopimelate  (cytoplasm)
   Genes: Nmar_1291

2. LysW-gamma-L-lysine:2-oxoglutarate 6-aminotransferase (R09778), EC 2.6.1.-
   L-Glutamate + LysW-gamma-L-alpha-aminoadipate 6-semialdehyde -> 2-Oxoglutarate + LysW-gamma-L-lysine  (cytoplasm)
   Genes: Nmar_1291

3. LysW-gamma-L-lysine carboxypeptidase (R09779)
   H2O + LysW-gamma-L-lysine -> L-Lysine + [LysW]  (cytoplasm)
   Genes: Nmar_1296

4. LysW:L-2-aminoadipate ligase (ADP-forming) (R09775), EC 6.3.2.-
   ATP + L-2-Aminoadipate + [LysW] -> Phosphate + ADP + [LysW]-L-2-aminoadipate  (cytoplasm)
   Genes: Nmar_1288 and Nmar_1295

5. ATP:LysW-gamma-L-alpha-aminoadipate 6-phosphotransferase (R09776), EC 2.7.2.-
   ATP + [LysW]-L-2-aminoadipate -> ADP + LysW-gamma-L-alpha-aminoadipyl 6-phosphate  (cytoplasm)
   Genes: Nmar_1290

6. LysW-gamma-L-alpha-aminoadipate 6-semialdehyde:NADP + 6-oxidoreductase (phosphorylating) (R09777), EC 1.2.1.-
   H+ + NADPH + LysW-gamma-L-alpha-aminoadipyl 6-phosphate -> Phosphate + NADP + LysW-gamma-L-alpha-aminoadipate 6-semialdehyde  (cytoplasm)
   Genes: Nmar_1289

7. 2-Hydroxybutane-1,2,4-tricarboxylate 2-oxoglutarate-lyase (R00271), EC 2.3.3.14
   H2O + Acetyl-CoA + 2-Oxoglutarate <-> CoA + Homocitrate  (cytoplasm)
   Genes: Nmar_1070

8. 2-Hydroxybutane-1,2,4-tricarboxylate hydro-lyase (R03444), EC 4.2.1.114
   Homocitrate -> H2O + cis-Homoaconitate  (cytoplasm)

9. Homoisocitrate hydro-lyase (R04371), EC 4.2.1.36, 4.2.1.114
   H2O + cis-Homoaconitate -> Homoisocitrate  (cytoplasm)

10. (1R,2S)-1-hydroxybutane-1,2,4-tricarboxylate:NAD + oxidoreductase (R01934), EC 1.1.1.87, 1.1.1.286
   NAD + Homoisocitrate -> CO2 + H+ + NADH + 2-Oxoadipate  (cytoplasm)

11. L-2-Aminoadipate:2-oxoglutarate aminotransferase (R01939), EC 2.6.1.39
   2-Oxoglutarate + L-2-Aminoadipate <-> L-Glutamate + 2-Oxoadipate  (cytoplasm)

Genes: Nmar_1291, Nmar_1288, Nmar_1295, Nmar_1290, Nmar_1289, Nmar_1296, Nmar_1070